Aminobenzoate degradation in Klebsiella pneumoniae subsp pneumoniae KPNIH18
Subsystem of AGORA2 Klebsiella pneumoniae subsp pneumoniae KPNIH18, a genome-scale metabolic model of Klebsiella pneumoniae subsp pneumoniae KPNIH18, version 2.01. It holds 9 reactions and 17 genes.
Reactions are grouped by the subsystem they have in other AGORA2 strains.

1. 4 hydroxybenzoate carboxy lyase phenol forming
   4-hydroxybenzoate + proton <-> Carbon dioxide + Phenol  (cytoplasm)
   Genes: KPNIH18_RS12925
   MetaNetX MNXR7063

2. Aryl dialkyl phosphate hydrolase
   Aryl dialkyl phosphate + Water <-> Dialkyl phosphate + proton + Phenol  (cytoplasm)
   Genes: WP_002923203.1 or KPNIH18_RS10950

3. 4-Nitrophenyl phosphate phosphohydrolase, EC 3.1.3.1, 3.1.3.2, 3.1.3.41
   4-nitrophenyl phosphate(2-) + Water -> proton + hydrogenphosphate + 4-Hydroxynitrobenzene, p-Nitrophenol  (cytoplasm)
   Genes: WP_002904854.1 or WP_002904861.1 or WP_002902516.1 or WP_004232385.1 or KPNIH18_RS21960 or WP_004151530.1 or WP_002895889.1
   MetaNetX MNXR6332

4. ATP:anthranilate N-adenylyltransferase
   anthranilate + ATP <-> N-Adenylylanthranilate + Diphosphate  (cytoplasm)
   Genes: KPNIH18_RS09390

5. 4-aminobenzoate,NADPH:oxygen oxidoreductase (1-hydroxylating, decarboxylating)
   4-Aminobenzoate + 2 proton + Nicotinamide adenine dinucleotide phosphate - reduced + O2 -> 4-Aminophenol + Carbon dioxide + Water + Nicotinamide adenine dinucleotide phosphate  (cytoplasm)
   Genes: WP_002887467.1 or KPNIH18_RS20685

6. 4-aminobenzoate,NADH:oxygen oxidoreductase (1-hydroxylating, decarboxylating)
   4-Aminobenzoate + 2 proton + Nicotinamide adenine dinucleotide - reduced + O2 -> 4-Aminophenol + Carbon dioxide + Water + Nicotinamide adenine dinucleotide  (cytoplasm)
   Genes: KPNIH18_RS20685 or WP_002887467.1

7. Acylamide aminohydrolase, EC 3.5.1.4
   Benzamide + Water -> benzoate + Ammonium  (cytoplasm)
   Genes: KPNIH18_RS06640 or KPNIH18_RS19120
   MetaNetX MNXR93869

8. Digallate acylhydrolase
   Digallate + Water <-> 2 Gallate + proton  (cytoplasm)
   Genes: WP_004151556.1

9. Dihydrophloroglucinol hydrolase
   Dihydrophloroglucinol + Water <-> 3-Hydroxy-5-oxohexanoate + proton  (cytoplasm)
   Genes: KPNIH18_RS23070

Genes: KPNIH18_RS12925, WP_002904854.1, WP_002904861.1, WP_002902516.1, WP_004232385.1, KPNIH18_RS21960, WP_004151530.1, WP_002895889.1, KPNIH18_RS09390, WP_002887467.1, KPNIH18_RS20685, WP_002923203.1, KPNIH18_RS10950, KPNIH18_RS06640, KPNIH18_RS19120, WP_004151556.1, KPNIH18_RS23070